model_r8 (LabFisUFV/lista-GEM): Glycerophospholipid metabolism
Organism: an organism or community that the file does not name
7 reactions and 5 genes.
The model file names no subsystems; reactions are grouped by the subsystem or pathway that their identifiers have in BiGG, VMH, KEGG or MetaCyc, so a group may be only a fragment of its pathway.

reaction | equation | compartment | EC | gene rule | PMID
glycerol-3-phosphate dehydrogenase (NAD) | dihydroxyacetone phosphate + H+ + NADH -> glycerol 3-phosphate + NAD | cytoplasm | 1.1.1.8 | ODQ74980.1 | -
choline kinase | ATP + choline -> ADP + H+ + choline phosphate | cytoplasm | 2.7.1.32 | ODQ73061.1 | -
choline phosphate cytididyltransferase | CTP + H+ + choline phosphate -> diphosphate + CDP-choline | cytoplasm | 2.7.7.15 | ODQ70423.1 | -
ethanolamine kinase | ATP + ethanolamine -> ADP + H+ + O-phosphoethanolamine | cytoplasm | 2.7.1.32, 2.7.1.82 | ODQ73061.1 | -
phosphoethanolamine cytidyltransferase | CTP + H+ + O-phosphoethanolamine -> diphosphate + CDP-ethanolamine | cytoplasm | 2.7.7.14 | ODQ72816.1 | -
glycerol-3-phosphate dehydrogenase (fad) | FAD + glycerol 3-phosphate -> dihydroxyacetone phosphate + FADH2 | mitochondrion | 1.1.5.3 | ODQ72552.1 | -
glycerol-3-phosphate dehydrogenase (NAD) | dihydroxyacetone phosphate + H+ + NADH -> glycerol 3-phosphate + NAD | mitochondrion | 1.1.1.8 | ODQ74980.1 | -

Genes: ODQ72552.1, ODQ74980.1, ODQ73061.1, ODQ70423.1, ODQ72816.1